# Cardiolipin Biosynthesis CL(i-12:0/i-12:0/i-14:0/a-21:0) (SMP0051210, PW052118)

Organism: Homo sapiens
Category: Disease

## Summary
Cardiolipin (CL) is an important component of the inner mitochondrial membrane where it constitutes about 20% of the total lipid composition. It is essential for the optimal function of numerous enzymes that are involved in mitochondrial energy metabolism. (Wikipedia) Cardiolipin biosynthesis occurs mainly in the mitochondria, but there also exists an alternative synthesis route for CDP-diacylglycerol that takes place in the endoplasmic reticulum. This second route may supplement this pathway. All membrane-localized enzymes are coloured dark green in the image. First, dihydroxyacetone phosphate (or glycerone phosphate) from glycolysis is used by the cytosolic enzyme glycerol-3-phosphate dehydrogenase [NAD(+)] to synthesize sn-glycerol 3-phosphate. Second, the mitochondrial outer membrane enzyme glycerol-3-phosphate acyltransferase esterifies an acyl-group to the sn-1 position of sn-glycerol 3-phosphate to form 1-acyl-sn-glycerol 3-phosphate (lysophosphatidic acid or LPA). Third, the enzyme 1-acyl-sn-glycerol-3-phosphate acyltransferase converts LPA into phosphatidic acid (PA or 1,2-diacyl-sn-glycerol 3-phosphate) by esterifying an acyl-group to the sn-2 position of the glycerol backbone. PA is then transferred to the inner mitochondrial membrane to continue cardiolipin synthesis. Fourth, magnesium-dependent phosphatidate cytidylyltransferase catalyzes the conversion of PA into CDP-diacylglycerol. Fifth, CDP-diacylglycerol--glycerol-3-phosphate 3-phosphatidyltransferase synthesizes phosphatidylglycerophosphate (PGP). Sixth, phosphatidylglycerophosphatase and protein-tyrosine phosphatase dephosphorylates PGP to form phosphatidylglycerol (PG). Last, cardiolipin synthase catalyzes the synthesis of cardiolipin by transferring a phosphatidyl group from a second CDP-diacylglycerol to PG. It requires a divalent metal cation cofactor. Newly synthesized cardiolipins undergo remodeling, a process carried out by the enzyme tafazzin. A mutated tafazzin gene disrupts this post-synthetic remodeling and causes Barth syndrome (BTHS), an X-linked human disease (PMID: 16973164). BTHS patients seem to lack acyl specificity and consequently, many potential cardiolipin species can exist (PMID: 16226238).

## Reactions
1. NADH + Dihydroxyacetone phosphate + Hydrogen Ion => NAD + Glycerol 3-phosphate; catalyst: Glycerol-3-phosphate dehydrogenase [NAD(+)], cytoplasmic (GPD1)
2. Isododecanoyl-CoA + Glycerol 3-phosphate => Coenzyme A + LPA(i-12:0/0:0); catalyst: Glycerol-3-phosphate acyltransferase 1, mitochondrial (GPAM)
3. LPA(i-12:0/0:0) + Isododecanoyl-CoA => Coenzyme A + PA(i-12:0/i-12:0); catalyst: 1-acyl-sn-glycerol-3-phosphate acyltransferase epsilon (AGPAT5)
4. PA(i-12:0/i-12:0) + Cytidine triphosphate => Pyrophosphate + CDP-DG(i-12:0/i-12:0); catalyst: Phosphatidate cytidylyltransferase 2 (CDS2); EC 2.7.7.41
5. CDP-DG(i-12:0/i-12:0) + Glycerol 3-phosphate => Cytidine monophosphate + PGP(i-12:0/i-12:0); catalyst: CDP-diacylglycerol--glycerol-3-phosphate 3-phosphatidyltransferase, mitochondrial (PGS1); EC 2.7.8.5
6. Water + PGP(i-12:0/i-12:0) => PG(i-12:0/i-12:0) + Phosphate; catalyst: Phosphatidylglycerophosphatase and protein-tyrosine phosphatase 1 (PTPMT1)
7. PG(i-12:0/i-12:0) + CDP-DG(i-14:0/a-21:0) => Cytidine monophosphate + CL(i-12:0/i-12:0/i-14:0/a-21:0); catalyst: Cardiolipin synthase (CRLS1)

## Linked pathways
Glycolysis via Dihydroxyacetone phosphate

## Proteins
Phosphatidate cytidylyltransferase 2 (CDS2, O95674); Cardiolipin synthase (CRLS1, Q9UJA2); CDP-diacylglycerol--glycerol-3-phosphate 3-phosphatidyltransferase, mitochondrial (PGS1, Q32NB8); Glycerol-3-phosphate acyltransferase 1, mitochondrial (GPAM, Q9HCL2); Glycerol-3-phosphate dehydrogenase [NAD(+)], cytoplasmic (GPD1, P21695); Phosphatidylglycerophosphatase and protein-tyrosine phosphatase 1 (PTPMT1, Q8WUK0); 1-acyl-sn-glycerol-3-phosphate acyltransferase epsilon (AGPAT5, Q9NUQ2)

## Metabolites
CDP-DG(i-12:0/i-12:0); CDP-DG(i-14:0/a-21:0); CL(i-12:0/i-12:0/i-14:0/a-21:0); Coenzyme A; Cytidine monophosphate; Cytidine triphosphate; Dihydroxyacetone phosphate; Glycerol 3-phosphate; Hydrogen Ion; Isododecanoyl-CoA; LPA(i-12:0/0:0); NAD; NADH; PA(i-12:0/i-12:0); PG(i-12:0/i-12:0); PGP(i-12:0/i-12:0); Phosphate; Pyrophosphate; Water

## References
PMID 16678169, PMID 21173190, PMID 22409430, PMID 18238778, PMID 16460752, PMID 24549054, PMID 7772607, PMID 14702039, PMID 17974005